R. opacus model A (LBLQMM/RhodococcusGSM): Lipids
Organism: an organism or community that the file does not name
16 reactions and 12 genes.
The model file names no subsystems; reactions are grouped by the subsystem or pathway that their identifiers have in BiGG, VMH, KEGG or MetaCyc, so a group may be only a fragment of its pathway.

- Acetyl-CoA + Decanoyl CoA <=> 3-Oxododecanoyl-CoA + CoA in the cytosol. Acetyl CoA C acyltransferase  decanoyl CoA (EC 2.3.1.16), encoded by WP_005249328.1.
- Acetyl-CoA + Dodecanoyl CoA n C120CoA <=> 3-Oxotetradecanoyl-CoA + CoA in the cytosol. Acetyl CoA C acyltransferase  dodecanoyl CoA, encoded by WP_005249328.1.
- O2 + 2 2-Methylbutanoyl-CoA => 2 H2O + 2 Trans-2-Methylbut-2-enoyl-CoA in the cytosol. Acyl CoA dehydrogenase  2 methylbutnoyl CoA (EC 1.3.99.2), encoded by WP_005239548.1 or WP_005250612.1.
- NAD+ + Decanoyl CoA <=> Trans-Dec-2-enoyl-CoA + H+ + NADH in the cytosol. Acyl CoA dehydrogenase  decanoyl CoA (EC 1.1.1, 1.3.99.3), encoded by WP_005243899.1 or WP_005250947.1.
- NAD+ + Dodecanoyl CoA n C120CoA <=> H+ + NADH + Trans Dodec 2 enoyl CoA in the cytosol. Acyl CoA dehydrogenase  dodecanoyl CoA, encoded by WP_005243899.1 or WP_005250947.1.
- ATP + CoA + Fatty acid (Iso-C14:0) => AMP + Diphosphate + Iso C140 CoA in the cytosol. Fatty acid  CoA ligase  Iso C140, encoded by WP_005237951.1 or WP_005243608.1 or WP_025432223.1.
- 0.1 Palmitoyl-CoA (n-C16:0CoA) + 0.03 Tetradecanoyl-CoA (n-C14:0CoA) + 0.01 1 Acyl sn glycerol 3 phsophate + 0.07 Iso C170 CoA + 0.17 Anteiso C170 CoA + 0.01 Iso C140 CoA + 0.2 Iso C150 CoA + 0.34 Anteiso C150 CoA + 0.05 Iso C160 CoA + 0.03 Stearyl CoA n C180CoA <=> CoA + 0.01 1 2 diacyl sn glycerol 3 phosphate in the cytosol. 1 acylglycerol 3 phosphate O acyltransferase, no gene assigned.
- H2O + 0.01 1 2 diacyl sn glycerol 3 phosphate => Phosphate + 0.01 1 2 diacylglycerol in the cytosol. Phosphatidic acid phosphatase, no gene assigned.
- 2 UDPglucose + 0.01 1 2 diacylglycerol => 2 H+ + 2 UDP + 0.01 Diglucosyl 1 2 diacylglycerol in the cytosol. UDP glucosyltransferase  diglucosyl, no gene assigned.
- Glycerol 3-phosphate + 0.1 Palmitoyl-CoA (n-C16:0CoA) + 0.03 Tetradecanoyl-CoA (n-C14:0CoA) + 0.07 Iso C170 CoA + 0.17 Anteiso C170 CoA + 0.01 Iso C140 CoA + 0.2 Iso C150 CoA + 0.34 Anteiso C150 CoA + 0.05 Iso C160 CoA + 0.03 Stearyl CoA n C180CoA => CoA + 0.01 1 Acyl sn glycerol 3 phsophate in the cytosol. Glycerol 3 phosphate O acyltransferase, no gene assigned.
- ATP + CoA + Fatty acid (Anteiso-C15:0) => AMP + Diphosphate + Anteiso C150 CoA in the cytosol. Fatty acid  CoA ligase  anteiso C150, encoded by WP_005237951.1 or WP_005243608.1 or WP_025432223.1.
- ATP + CoA + Fatty acid (Iso-C15:0) => AMP + Diphosphate + Iso C150 CoA in the cytosol. Fatty acid  CoA ligase  Iso C150, encoded by WP_005237951.1 or WP_005243608.1 or WP_025432223.1.
- ATP + CoA + Fatty acid (iso-C16:0) => AMP + Diphosphate + Iso C160 CoA in the cytosol. Fatty acid  CoA ligase  Iso C160, encoded by WP_005237951.1 or WP_005243608.1 or WP_025432223.1.
- ATP + CoA + Fatty acid (Anteiso-C17:0) => AMP + Diphosphate + Anteiso C170 CoA in the cytosol. Fatty acid  CoA ligase  anteiso C170, encoded by WP_005237951.1 or WP_005243608.1 or WP_025432223.1.
- ATP + CoA + Fatty acid (Iso-C17:0) => AMP + Diphosphate + Iso C170 CoA in the cytosol. Fatty acid  CoA ligase  Iso C170, encoded by WP_005237951.1 or WP_005243608.1 or WP_025432223.1.
- Acetyl-CoA + 17 H+ + 6 Malonyl-CoA + 12 NADPH => 6 CO2 + 7 CoA + 5 H2O + 12 NADP+ + Tetradecanoate (n-C14:0) in the cytosol. B-ketoacyl synthetase (n-C14:0) (EC 2.3.1.41), encoded by WP_005247960.1 or (WP_005245262.1 and WP_025432573.1) or (WP_005245262.1 and WP_143767456.1).

Genes: WP_005249328.1, WP_005239548.1, WP_005250612.1, WP_005243899.1, WP_005250947.1, WP_005237951.1, WP_005243608.1, WP_025432223.1, WP_005247960.1, WP_005245262.1, WP_025432573.1, WP_143767456.1